Cardiolipin Biosynthesis CL(20:4(5Z,8Z,11Z,14Z)/18:1(9Z)/22:5(4Z,7Z,10Z,13Z,16Z)/16:0) (SMP0241033)

Organism: Homo sapiens
Category: Metabolite Pathway / Metabolic

Description:
Cardiolipin (CL) is an important component of the inner mitochondrial membrane where it constitutes about 20% of the total lipid composition. It is essential for the optimal function of numerous enzymes that are involved in mitochondrial energy metabolism (Wikipedia). Cardiolipin biosynthesis occurs mainly in the mitochondria, but there also exists an alternative synthesis route for CDP-diacylglycerol that takes place in the endoplasmic reticulum. This second route may supplement this pathway. All membrane-localized enzymes are coloured dark green in the image. First, dihydroxyacetone phosphate (or glycerone phosphate) from glycolysis is used by the cytosolic enzyme glycerol-3-phosphate dehydrogenase [NAD(+)] to synthesize sn-glycerol 3-phosphate. Second, the mitochondrial outer membrane enzyme glycerol-3-phosphate acyltransferase esterifies an acyl-group to the sn-1 position of sn-glycerol 3-phosphate to form 1-acyl-sn-glycerol 3-phosphate (lysophosphatidic acid or LPA). Third, the enzyme 1-acyl-sn-glycerol-3-phosphate acyltransferase converts LPA into phosphatidic acid (PA or 1,2-diacyl-sn-glycerol 3-phosphate) by esterifying an acyl-group to the sn-2 position of the glycerol backbone. PA is then transferred to the inner mitochondrial membrane to continue cardiolipin synthesis. Fourth, magnesium-dependent phosphatidate cytidylyltransferase catalyzes the conversion of PA into CDP-diacylglycerol. Fifth, CDP-diacylglycerol--glycerol-3-phosphate 3-phosphatidyltransferase synthesizes phosphatidylglycerophosphate (PGP). Sixth, phosphatidylglycerophosphatase and protein-tyrosine phosphatase dephosphorylates PGP to form phosphatidylglycerol (PG). Last, cardiolipin synthase catalyzes the synthesis of cardiolipin by transferring a phosphatidyl group from a second CDP-diacylglycerol to PG. It requires a divalent metal cation cofactor.

Reactions among these elements:
1. Dihydroxyacetone phosphate + NADH => Glycerol 3-phosphate + NAD; catalyst: Glycerol-3-phosphate dehydrogenase [NAD(+)], cytoplasmic (GPD1)
2. Arachidonyl-CoA + Glycerol 3-phosphate => Coenzyme A + LysoPA(20:4(5Z,8Z,11Z,14Z)/0:0); catalyst: Glycerol-3-phosphate acyltransferase (GPAM)
3. LysoPA(20:4(5Z,8Z,11Z,14Z)/0:0) + Oleoyl-CoA => PA(20:4(5Z,8Z,11Z,14Z)/18:1(9Z)) + Coenzyme A; catalyst: 1-Acyl-sn-glycerol-3-phosphate acyltransferase epsilon (AGPAT5)
4. Cytidine triphosphate + PA(20:4(5Z,8Z,11Z,14Z)/18:1(9Z)) => Pyrophosphate + CDP-DG(20:4(5Z,8Z,11Z,14Z)/18:1(9Z)); catalyst: Phosphatidate cytidylyltransferase 2 (CDS2)
5. CDP-DG(20:4(5Z,8Z,11Z,14Z)/18:1(9Z)) + Glycerol 3-phosphate => PGP(20:4(5Z,8Z,11Z,14Z)/18:1(9Z)) + Cytidine monophosphate; catalyst: CDP-diacylglycerol--glycerol-3-phosphate 3-phosphatidyltransferase, mitochondrial (PGS1)

Proteins:
Glycerol-3-phosphate dehydrogenase [NAD(+)], cytoplasmic (GPD1, P21695); 1-Acyl-sn-glycerol-3-phosphate acyltransferase epsilon (AGPAT5, Q9NUQ2); Phosphatidate cytidylyltransferase 2 (CDS2, O95674); CDP-diacylglycerol--glycerol-3-phosphate 3-phosphatidyltransferase, mitochondrial (PGS1, Q32NB8); Phosphatidylglycerophosphatase and protein-tyrosine phosphatase 1 (PTPMT1, Q8WUK0); Cardiolipin synthase (CRLS1, Q9UJA2); Glycerol-3-phosphate acyltransferase

Genes in the diagram:
GPAM

Metabolites:
Arachidonyl-CoA; CDP-DG(20:4(5Z,8Z,11Z,14Z)/18:1(9Z)); CDP-DG(22:5(4Z,7Z,10Z,13Z,16Z)/16:0); Coenzyme A; Cytidine monophosphate; Cytidine triphosphate; Dihydroxyacetone phosphate; Glycerol 3-phosphate; Hydrogen Ion; LysoPA(20:4(5Z,8Z,11Z,14Z)/0:0); NAD; NADH; Oleoyl-CoA; PA(20:4(5Z,8Z,11Z,14Z)/18:1(9Z)); PG(16:0/16:0); PGP(20:4(5Z,8Z,11Z,14Z)/18:1(9Z)); Phosphate; Pyrophosphate; Water

References:
PMID 16678169, PMID 21173190, PMID 22409430, PMID 18238778, PMID 24549054, PMID 7772607, PMID 14702039, PMID 17974005